One subsystem of 1122984.13 (emmamglass/PATHGENN), a genome-scale metabolic model of Prevotella intermedia ATCC 25611 = DSM 20706: 4 reactions and 2 genes.
The model file names no subsystems; reactions are grouped by the subsystem or pathway that their identifiers have in BiGG, VMH, KEGG or MetaCyc, so a group may be only a fragment of its pathway.
Gene identifiers with a prefix, such as psyg:AK825_07395, appear to be sequence matches in KEGG and can belong to other species.

1. Toluene,NADPH:oxogen oxidoreductase (2-hydroxylating), EC 1.14.13.7
   NADPH + O2 + Toluol + H+ → o-Cresol + NADP + H2O  (cytosol)
   Genes: psyg:AK825_07395

2. o-Cresol,NADPH:oxogen oxidoreductase (2-hydroxylating), EC 1.14.13.7
   NADPH + O2 + H+ + o-Cresol → 3-Methylcatechol + H2O + NADP  (cytosol)
   Genes: psyg:AK825_07395

3. Dienelactone Hydrolase, EC 3.1.1.45
   2-Chloro-5-methyl-cis-dienelactone + H2O ⇌ 2-Chloro-5-methylmaleylacetate + H+  (cytosol)
   Genes: thc:TCCBUS3UF1_17280

4. Dienelactone Hydrolase, EC 3.1.1.45
   3-Chloro-2-methylmaleylacetate + H+ → 3-Chloro-2-methyldienelactone + H2O  (cytosol)
   Genes: thc:TCCBUS3UF1_17280

Subsystem: Toluene degradation